One subsystem of SRR9219986.asm1 (Gibbons-Lab/2021_microbiome_course_data), a genome-scale metabolic model of an organism or community that the file does not name: 6 reactions and 7 genes.
The model file names no subsystems; reactions are grouped by the subsystem or pathway that their identifiers have in BiGG, VMH, KEGG or MetaCyc, so a group may be only a fragment of its pathway.

reaction | equation | compartment | EC | gene rule | PMID
Deamino-NAD+ nucleotidohydrolase | Deamino-NAD+ + H2O → AMP + 2 H+ + Nicotinate D-ribonucleotide | cytosol | 3.6.1.22, 3.6.1.9 | k141_148_11 | -
5'-nucleotidase | H2O + Nicotinate D-ribonucleotide → Nicotinate D-ribonucleoside + Phosphate | cytosol | 3.1.3.-, 3.1.3.5 | k141_243_29 or k141_49_13 or k141_77_79 | -
Nicotinate-mononucleotide adenylyltransferase | ATP + Deamino-NAD+ + L-Glutamine + H2O → AMP + L-Glutamate + H+ + NAD+ + Diphosphate | cytosol | 6.3.5.1 | k141_172_126 | -
Nicotinamide ribonucleotide phosphohydrolase | H2O + NMN → Phosphate + N Ribosylnicotinamide | cytosol | 3.1.3.-, 3.1.3.5 | k141_243_29 or k141_49_13 or k141_77_79 | -
Purine nucleoside phosphorylase | Phosphate + N Ribosylnicotinamide ⇌ H+ + Nicotinamide + Alpha-D-Ribose 1-phosphate | cytosol | 2.4.2.1 | k141_119_96 or k141_58_100 | -
Nucleotide phosphatase | H+ + Nicotinate + Alpha-D-Ribose 1-phosphate → Nicotinate D-ribonucleoside + Phosphate | cytosol | 2.4.2.1 | k141_58_100 | -

Genes: k141_148_11, k141_172_126, k141_243_29, k141_49_13, k141_77_79, k141_58_100, k141_119_96

Subsystem: NAD Metabolism